Alanine, aspartate and glutamate metabolism - Microbacterium sp. J1-1
KEGG pathway micj00250
Organism: Microbacterium sp. J1-1 (Prokaryotes > Bacteria > Actinomycetota > Microbacterium)
Derived from the reference map by orthology, which does not show that the pathway is active here.
Only part of this genome's gene assignments is listed here.
Class: Metabolism > Amino acid metabolism

Reactions:
  4-Aminobutanoate <=> Succinate semialdehyde. 4-Aminobutanoate + 2-Oxoglutarate <=> Succinate semialdehyde + L-Glutamate (R01648, EC 2.6.1.19). Catalysed by 4-aminobutyrate aminotransferase / (S)-3-amino-2-methylpropionate transaminase / 5-aminovalerate transaminase: LRQ07_04915.
  L-Glutamate <=> Ammonia + 2-Oxoglutarate. L-Glutamate + NADP+ + H2O <=> 2-Oxoglutarate + Ammonia + NADPH + H+ (R00248, EC 1.4.1.13, 1.4.1.4). Catalysed by glutamate dehydrogenase (NADP+): gdhA (LRQ07_05640); glutamate synthase (NADPH) large chain: gltB (LRQ07_08780).
  L-Glutamine + 2-Oxoglutarate => L-Glutamate. 2 L-Glutamate + NADP+ <=> L-Glutamine + 2-Oxoglutarate + NADPH + H+ (R00114, EC 1.4.1.13). Catalysed by glutamate synthase (NADPH) large chain: gltB.
  L-Glutamate => L-Glutamine. ATP + L-Glutamate + Ammonia <=> ADP + Orthophosphate + L-Glutamine (R00253, EC 6.3.1.2). Catalysed by glutamine synthetase: glnA (LRQ07_09380), glnA (LRQ07_09400).
  L-Glutamine => Ammonia + L-Glutamate. L-Glutamine + H2O <=> L-Glutamate + Ammonia (R00256, EC 3.5.1.2, 6.3.5.5). Catalysed by carbamoyl-phosphate synthase small subunit: carA (LRQ07_08880); phosphoribosylformylglycinamidine synthase subunit PurQ / glutaminase: purQ (LRQ07_01775).
  L-Glutamine => Carbamoyl phosphate. 2 ATP + L-Glutamine + HCO3- + H2O <=> 2 ADP + Orthophosphate + L-Glutamate + Carbamoyl phosphate (R00575, EC 6.3.5.5). Catalysed by carbamoyl-phosphate synthase small subunit: carA.
  L-Glutamine => D-Glucosamine 6-phosphate. L-Glutamine + D-Fructose 6-phosphate <=> L-Glutamate + D-Glucosamine 6-phosphate (R00768, EC 2.6.1.16). Catalysed by glutamine---fructose-6-phosphate transaminase (isomerizing): glmS (LRQ07_04265).
  L-Glutamine => 5-Phosphoribosylamine. 5-Phosphoribosylamine + Diphosphate + L-Glutamate <=> L-Glutamine + 5-Phospho-alpha-D-ribose 1-diphosphate + H2O (R01072, EC 2.4.2.14). Catalysed by amidophosphoribosyltransferase: purF (LRQ07_01980).
  L-Alanine <=> Pyruvate. L-Alanine + 2-Oxoglutarate <=> Pyruvate + L-Glutamate (R00258, EC 2.6.1.2). Catalysed by alanine-synthesizing transaminase: LRQ07_06665.
  N6-(1,2-Dicarboxyethyl)-AMP => Fumarate. N6-(1,2-Dicarboxyethyl)-AMP <=> Fumarate + AMP (R01083, EC 4.3.2.2). Catalysed by adenylosuccinate lyase: purB (LRQ07_17180).
  L-Aspartate => N-(L-Arginino)succinate. ATP + L-Citrulline + L-Aspartate <=> AMP + Diphosphate + N-(L-Arginino)succinate (R01954, EC 6.3.4.5). Catalysed by argininosuccinate synthase: argG (LRQ07_00365).
  N-(L-Arginino)succinate => Fumarate. N-(L-Arginino)succinate <=> Fumarate + L-Arginine (R01086, EC 4.3.2.1). Catalysed by argininosuccinate lyase: argH (LRQ07_11510).
